Folate biosynthesis in an organism or community that the file does not name
Subsystem of S89_minglc_871_04-11-2021 (andreas-wagner-uzh/community-assembly-2022), a genome-scale metabolic model of an organism or community that the file does not name. It holds 8 reactions.
The model file names no subsystems; reactions are grouped by the subsystem or pathway that their identifiers have in BiGG, VMH, KEGG or MetaCyc, so a group may be only a fragment of its pathway.

reaction | equation | compartment | EC | gene rule | PMID
NADPH:6,7-dihydropteridine oxidoreductase | NADPH + H+ + Dihydrobiopterin <=> NADP + Tetrahydrobiopterin | cytosol | - | - | -
GTP 7,8-8,9-dihydrolase | H2O + GTP => Formamidopyrimidine nucleoside triphosphate | cytosol | - | - | -
Formamidopyrimidine nucleoside triphosphate 7,8-8,9-dihydrolase | H2O + Formamidopyrimidine nucleoside triphosphate => for + 2,5-Diaminopyrimidine nucleoside triphosphate | cytosol | - | - | -
GTP 7,8-8,9-dihydrolase | 2,5-Diaminopyrimidine nucleoside triphosphate => 2,5-Diamino-6-(5'-triphosphoryl-3',4'-trihydroxy-2'-oxopentyl)- amino-4-oxopyrimidine | cytosol | - | - | -
2-Amino-4-hydroxy-6-(erythro-1,2,3-trihydroxypropyl) | 2,5-Diamino-6-(5'-triphosphoryl-3',4'-trihydroxy-2'-oxopentyl)- amino-4-oxopyrimidine => H2O + ahdt | cytosol | - | - | -
2-Amino-4-hydroxy-6-(erythro-1,2,3-trihydroxypropyl) | 3 H2O + ahdt => 3 Phosphate + dhnpt | cytosol | - | - | -
2-Amino-4-hydroxy-6-(D-erythro-1,2,3-trihydroxypropyl)-7,8- | dhnpt => gcald + 6-hydroxymethyl dihydropterin | cytosol | - | - | -
2-Amino-4-hydroxy-6-hydroxymethyl-7,8-dihydropteridine:4- | 4abz + 6-hydroxymethyl dihydropterin => H2O + dhpt | cytosol | - | - | -